MGYG000311580.gff (ParkinsonLab/ChickenGIT_modeling): ethanol degradation I
Organism: an organism or community that the file does not name
19 reactions and 5 genes.

- NAD + Ethanol ⇌ H+ + NADH + Acetaldehyde in the cytosol. Ethanol:NAD+ oxidoreductase (EC 1.1.1.1), encoded by MGYG000311580_15_29654_27033.
- NAD + CoA + Acetaldehyde ⇌ H+ + Acetyl-CoA + NADH in the cytosol. acetaldehyde:NAD+ oxidoreductase (CoA-acetylating) (EC 1.2.1.10), encoded by MGYG000311580_15_29666_27093.
- NAD + Glycerol ⇌ H+ + NADH + D-Glyceraldehyde in the cytosol. Glycerol:NAD+ oxidoreductase (EC 1.1.1.1), encoded by MGYG000311580_15_29654_27033 or MGYG000311580_16_42702_41866.
- NAD + CoA + Butanal ⇌ H+ + NADH + Butyryl-CoA in the cytosol. butanal:NAD+ oxidoreductase (CoA-acylating) (EC 1.2.1.57), encoded by MGYG000311580_15_29660_27102.
- NAD + Retinol ⇌ H+ + NADH + Retinal in the cytosol. Retinol:NAD+ oxidoreductase (EC 1.1.1.1), encoded by MGYG000311580_15_29654_27033.
- H+ + NADH + Propanal ⇌ NAD + Optal in the cytosol. Propane-1,3-diol:NAD+ 1-oxidoreductase (EC 1.1.1.1), encoded by MGYG000311580_15_29654_27033 or MGYG000311580_24_28456_27317.
- NAD + 2-phenylethanol ⇌ H+ + NADH + alpha-Tolualdehyde in the cytosol. Phenylethylalcohol:NAD+ oxidoreductase (EC 1.1.1.1), encoded by MGYG000311580_15_29654_27033.
- NAD + Tyrosol ⇌ H+ + NADH + 4-Hydroxyphenylacetaldehyde in the cytosol. 4-Hydroxyphenylethanol:NAD+ oxidoreductase (EC 1.1.1.1), encoded by MGYG000311580_15_29654_27033.
- NAD + 5beta-Cholestane-3alpha,7alpha,26-triol ⇌ H+ + NADH + 3alpha,7alpha-Dihydroxy-5beta-cholestan-26-al in the cytosol. rxn03282 (EC 1.1.1.1), encoded by MGYG000311580_15_29654_27033.
- NAD + 3,4-Dihydroxyphenylethyleneglycol ⇌ H+ + NADH + 3,4-Dihydroxymandelaldehyde in the cytosol. 3,4-Dihydroxyphenylethyleneglycol:NAD+ oxidoreductase (EC 1.1.1.1), encoded by MGYG000311580_15_29654_27033.
- NAD + Isoamyl alcohol ⇌ H+ + NADH + 3-Methylbutanal in the cytosol. 3-Methylbutanol:NAD(P) oxidoreductase (EC 1.1.1.1), encoded by MGYG000311580_15_29654_27033.
- NAD + 1-Naphthalenemethanol ⇌ H+ + NADH + 1-Naphthaldehyde in the cytosol. 1-hydroxymethylnaphthalene:NAD+ oxidoreductase (EC 1.1.1.1), encoded by MGYG000311580_15_29654_27033.
- NAD + (2-Naphthyl)methanol ⇌ H+ + NADH + 2-Naphthaldehyde in the cytosol. (2-naphthyl)methanol:NAD+ oxidoreductase (EC 1.1.1.1), encoded by MGYG000311580_15_29654_27033.
- H+ + NADH + Chloral hydrate → H2O + NAD + Trichloroethanol in the cytosol. Trichloroethanol:NAD+ oxidoreductase (EC 1.1.1.1), encoded by MGYG000311580_15_29654_27033.
- H+ + NADH + Aldophosphamide ⇌ NAD + Alcophosphamide in the cytosol. alcophosphamide:NAD+ oxidoreductase (EC 1.1.1.1), encoded by MGYG000311580_15_29654_27033.
- NAD + 2-Phenyl-1,3-propanediol monocarbamate ⇌ H+ + NADH + 3-Carbamoyl-2-phenylpropionaldehyde in the cytosol. 2-phenyl-1,3-propanediol monocarbamate:NAD+ oxidoreductase (EC 1.1.1.1), encoded by MGYG000311580_15_29654_27033.
- NAD + 4-Hydroxy-5-phenyltetrahydro-1,3-oxazin-2-one ⇌ H+ + NADH + 5-Phenyl-1,3-oxazinane-2,4-dione in the cytosol. 4-hydroxy-5-phenyltetrahydro-1,3-oxazin-2-one:NAD+ oxidoreductase (EC 1.1.1.1), encoded by MGYG000311580_15_29654_27033.
- NAD + trans-3-Chloro-2-propene-1-ol ⇌ H+ + NADH + 3-Chloroallyl aldehyde in the cytosol. trans-3-Chloro-2-propene-1-ol:NAD+ oxidoreductase (EC 1.1.1.1), encoded by MGYG000311580_15_29654_27033.
- NAD + cis-3-Chloro-2-propene-1-ol ⇌ H+ + NADH + cis-3-Chloroallyl aldehyde in the cytosol. cis-3-Chloro-2-propene-1-ol:NAD+ oxidoreductase (EC 1.1.1.1), encoded by MGYG000311580_15_29654_27033.

Genes: MGYG000311580_15_29666_27093, MGYG000311580_15_29654_27033, MGYG000311580_16_42702_41866, MGYG000311580_15_29660_27102, MGYG000311580_24_28456_27317